One subsystem of Nostoc-punctiforme (paromita98/RECONSTRUCTION-OF-GENOME-SCALE-METABOLIC-MODEL), a genome-scale metabolic model of Nostoc punctiforme: 40 reactions and 5 genes.

1. 6-Carboxyhexanoyl-CoA:L-alanine C-carboxyhexanoyltransferase (decarboxylating), EC 2.3.1.47
   H+ + L-Alanine + Pimeloyl-CoA -> CO2 + CoA + 8-Amino-7-oxononanoate  (cytosol)
   Genes: NC_010628_1_4489478_4488339
   KEGG R03210; MetaNetX MNXR95854

2. Dodecanoyl-[acyl-carrier protein]:malonyl-CoA C-acyltransferase(decarboxylating, oxoacyl- and enoyl-reducing), EC 2.3.1.86
   H+ + NADH + (2E)-Dodecenoyl-[acp] -> NAD + Dodecanoyl-ACP  (cytosol)
   Genes: NC_010628_1_2510879_2509419 or NC_010628_1_6814523_6813759 or NC_010628_1_7824676_7826193
   KEGG R04724; MetaNetX MNXR109080

3. (3R)-3-Hydroxybutanoyl-[acyl-carrier-protein] hydro-lyase, EC 4.2.1.59, 4.2.1.58, 4.2.1.60, 4.2.1.61
   (R)-3-Hydroxybutanoyl-[acyl-carrier protein] -> H2O + But-2-enoyl-[acyl-carrier protein]  (cytosol)
   KEGG R04428; MetaNetX MNXR94886

4. Butyryl-[acyl-carrier protein]:malonyl-CoA C-acyltransferase(decarboxylating, oxoacyl- and enoyl-reducing), EC 2.3.1.86
   H+ + NADH + But-2-enoyl-[acyl-carrier protein] -> NAD + Butyryl-ACP  (cytosol)
   Genes: NC_010628_1_2510879_2509419 or NC_010628_1_6814523_6813759 or NC_010628_1_7824676_7826193
   KEGG R04429; MetaNetX MNXR108883

5. 3-hydroxyacyl-[acyl-carrier-protein] dehydratase (n-C4:0), EC 4.2.1.59, 4.2.1.58, 4.2.1.60, 4.2.1.61
   (R)-3-Hydroxyacyl-[acyl-carrier protein] <-> H2O + But-2-enoyl-[acyl-carrier protein]  (cytosol)

6. (3R)-3-Hydroxybutanoyl-[acyl-carrier-protein] hydro-lyase, EC 2.3.1.86
   D-3-Hydroxyhexanoyl-[acp] <-> H2O + (2E)-Hexenoyl-[acp]  (cytosol)
   Genes: NC_010628_1_2510879_2509419 or NC_010628_1_7824676_7826193
   KEGG R04954; MetaNetX MNXR94887

7. Hexanoyl-[acyl-carrier protein]:malonyl-CoA C-acyltransferase(decarboxylating, oxoacyl- and enoyl-reducing), EC 2.3.1.86
   H+ + NADH + (2E)-Hexenoyl-[acp] -> NAD + Hexanoyl-ACP  (cytosol)
   Genes: NC_010628_1_2510879_2509419 or NC_010628_1_6814523_6813759 or NC_010628_1_7824676_7826193
   KEGG R04955; MetaNetX MNXR109246

8. (3R)-3-Hydroxypalmitoyl-[acyl-carrier-protein] hydro-lyase, EC 2.3.1.86
   R-3-hydroxypalmitoyl-acyl-carrierprotein- <-> H2O + (2E)-Hexadecenoyl-[acp]  (cytosol)
   Genes: NC_010628_1_2510879_2509419 or NC_010628_1_7824676_7826193
   KEGG R04544; MetaNetX MNXR94881

9. Hexadecanoyl-[acyl-carrier protein]:malonyl-CoA C-acyltransferase(decarboxylating, oxoacyl- and enoyl-reducing), EC 2.3.1.86
   H+ + NADH + (2E)-Hexadecenoyl-[acp] -> NAD + hexadecanoyl-acp  (cytosol)
   Genes: NC_010628_1_2510879_2509419 or NC_010628_1_6814523_6813759 or NC_010628_1_7824676_7826193
   KEGG R04969; MetaNetX MNXR109258

10. trans hexadecenoyl-[acp] reductase, EC 1.3.1.9
   H+ + NADH + (2E)-Hexadecenoyl-[acp] -> NAD + Palmitoyl-ACP  (cytosol)
   Genes: NC_010628_1_6814523_6813759

11. (3R)-3-Hydroxybutanoyl-[acyl-carrier-protein] hydro-lyase, EC 2.3.1.86
   (R)-3-Hydroxyoctanoyl-[acyl-carrier protein] -> H2O + (2E)-Octenoyl-[acp]  (cytosol)
   Genes: NC_010628_1_2510879_2509419 or NC_010628_1_7824676_7826193
   KEGG R04537; MetaNetX MNXR94888

12. Octanoyl-[acyl-carrier protein]:malonyl-CoA C-acyltransferase(decarboxylating, oxoacyl- and enoyl-reducing), EC 2.3.1.86
   H+ + NADH + (2E)-Octenoyl-[acp] -> NAD + Octanoyl-ACP  (cytosol)
   Genes: NC_010628_1_2510879_2509419 or NC_010628_1_6814523_6813759 or NC_010628_1_7824676_7826193
   KEGG R04958; MetaNetX MNXR109249

13. (3R)-3-Hydroxypalmitoyl-[acyl-carrier-protein] hydro-lyase, EC 2.3.1.86
   HMA <-> H2O + (2E)-Tetradecenoyl-[acp]  (cytosol)
   Genes: NC_010628_1_2510879_2509419 or NC_010628_1_7824676_7826193
   KEGG R04568; MetaNetX MNXR94879

14. Tetradecanoyl-[acyl-carrier protein]:malonyl-CoA C-acyltransferase(decarboxylating, oxoacyl- and enoyl-reducing), EC 2.3.1.86
   H+ + NADH + (2E)-Tetradecenoyl-[acp] -> NAD + Myristoyl-ACP  (cytosol)
   Genes: NC_010628_1_2510879_2509419 or NC_010628_1_6814523_6813759 or NC_010628_1_7824676_7826193
   KEGG R04966; MetaNetX MNXR109255

15. (3R)-3-Hydroxypalmitoyl-[acyl-carrier-protein]:NADP+ oxidoreductase, EC 2.3.1.86
   NADP + R-3-hydroxypalmitoyl-acyl-carrierprotein- <-> H+ + NADPH + 3-oxohexadecanoyl-acp  (cytosol)
   Genes: NC_010628_1_2510879_2509419 or NC_010628_1_2895651_2896391 or NC_010628_1_7824676_7826193
   KEGG R04543; MetaNetX MNXR94946

16. (3R)-3-Hydroxyhexanoyl-[acyl-carrier-protein]:NADP+ oxidoreductase, EC 2.3.1.86
   NADP + D-3-Hydroxyhexanoyl-[acp] <-> H+ + NADPH + 3-Oxohexanoyl-[acp]  (cytosol)
   Genes: NC_010628_1_2510879_2509419 or NC_010628_1_2895651_2896391 or NC_010628_1_7824676_7826193
   KEGG R04953; MetaNetX MNXR94952

17. (3R)-3-Hydroxydecanoyl-[acyl-carrier-protein]:NADP+ oxidoreductase, EC 2.3.1.86
   H+ + NADPH + 3-oxodecanoyl-acp -> NADP + (R)-3-Hydroxydecanoyl-[acyl-carrier protein]  (cytosol)
   Genes: NC_010628_1_2510879_2509419 or NC_010628_1_2895651_2896391 or NC_010628_1_7824676_7826193
   KEGG R04534; MetaNetX MNXR94941

18. (3R)-3-Hydroxybutanoyl-[acyl-carrier-protein] hydro-lyase, EC 2.3.1.86
   (R)-3-Hydroxydecanoyl-[acyl-carrier protein] <-> H2O + (2E)-Decenoyl-[acp]  (cytosol)
   Genes: NC_010628_1_2510879_2509419 or NC_010628_1_7824676_7826193
   KEGG R04535; MetaNetX MNXR94876

19. Decanoyl-[acyl-carrier protein]:malonyl-CoA C-acyltransferase(decarboxylating, oxoacyl- and enoyl-reducing), EC 2.3.1.86
   H+ + NADH + (2E)-Decenoyl-[acp] -> NAD + Decanoyl-ACP  (cytosol)
   Genes: NC_010628_1_2510879_2509419 or NC_010628_1_6814523_6813759 or NC_010628_1_7824676_7826193
   KEGG R04961; MetaNetX MNXR109252

20. (3R)-3-Hydroxybutanoyl-[acyl-carrier protein]:NADP+ oxidoreductase, EC 2.3.1.86
   NADP + (R)-3-Hydroxybutanoyl-[acyl-carrier protein] <-> H+ + NADPH + Acetoacetyl-ACP  (cytosol)
   Genes: NC_010628_1_2510879_2509419 or NC_010628_1_2895651_2896391 or NC_010628_1_7824676_7826193
   KEGG R04533; MetaNetX MNXR94951

21. (3R)-3-Hydroxydodecanoyl-[acyl-carrier-protein]:NADP+ oxidoreductase, EC 2.3.1.86
   NADP + D-3-Hydroxydodecanoyl-[acp] <-> H+ + NADPH + 3-oxododecanoyl-acp  (cytosol)
   Genes: NC_010628_1_2510879_2509419 or NC_010628_1_2895651_2896391 or NC_010628_1_7824676_7826193
   KEGG R04964; MetaNetX MNXR94942

22. (3R)-3-Hydroxyoctanoyl-[acyl-carrier-protein]:NADP+ oxidoreductase, EC 2.3.1.86
   NADP + (R)-3-Hydroxyoctanoyl-[acyl-carrier protein] <-> H+ + NADPH + 3-oxooctanoyl-acp  (cytosol)
   Genes: NC_010628_1_2510879_2509419 or NC_010628_1_2895651_2896391 or NC_010628_1_7824676_7826193
   KEGG R04536; MetaNetX MNXR94953

23. (3R)-3-Hydroxytetradecanoyl-[acyl-carrier-protein]:NADP+ oxidoreductase, EC 2.3.1.86
   NADP + HMA <-> H+ + NADPH + 3-oxotetradecanoyl-acp  (cytosol)
   Genes: NC_010628_1_2510879_2509419 or NC_010628_1_2895651_2896391 or NC_010628_1_7824676_7826193
   KEGG R04566; MetaNetX MNXR94944

24. acyl-[acyl-carrier-protein]:NAD+ oxidoreductase, EC 1.3.1.9
   H+ + NADH + trans-2,3-Dehydroacyl-[acyl-carrier protein] -> NAD + Acyl-[acyl-carrier protein]  (cytosol)
   Genes: NC_010628_1_6814523_6813759
   KEGG R01403; MetaNetX MNXR106970

25. (3R)-3-Hydroxypalmitoyl-[acyl-carrier protein] hydro-lyase, EC 4.2.1.59, 4.2.1.58, 4.2.1.60, 4.2.1.61
   R-3-hydroxypalmitoyl-acyl-carrierprotein- <-> H2O + 2-Hexadecenoyl-[acyl-carrier protein]  (cytosol)

26. rxn07579, EC 1.3.1.9
   H+ + NADH + (2E)-Octadecenoyl-[acp] -> NAD + Stearoyl-[acyl-carrier protein]  (cytosol)
   Genes: NC_010628_1_6814523_6813759
   KEGG R07765; MetaNetX MNXR111353

27. 3-oxoacyl-[acyl-carrier-protein] reductase (n-C12:1), EC 1.1.1.100
   H+ + NADPH + 3-oxo-cis-dodec-5-enoyl-[acyl-carrier protein] <-> NADP + (R)-3-hydroxy-cis-dodec-5-enoyl-[acyl-carrier protein]  (cytosol)
   Genes: NC_010628_1_2895651_2896391

28. 3-hydroxyacyl-[acyl-carrier-protein] dehydratase (n-C12:1), EC 4.2.1.59, 4.2.1.58, 4.2.1.60, 4.2.1.61
   (R)-3-hydroxy-cis-dodec-5-enoyl-[acyl-carrier protein] -> H2O + trans-3-cis-5-dodecenoyl-[acyl-carrier protein]  (cytosol)

29. enoyl-[acyl-carrier-protein] reductase (NADH) (n-C12:1), EC 1.3.1.9
   H+ + NADH + trans-3-cis-5-dodecenoyl-[acyl-carrier protein] <-> NAD + cis-dodec-5-enoyl-[acyl-carrier protein]  (cytosol)
   Genes: NC_010628_1_6814523_6813759

30. 3-oxoacyl-[acyl-carrier-protein] reductase (n-C14:1), EC 1.1.1.100
   H+ + NADPH + 3-oxo-cis-myristol-7-eoyl-[acyl-carrier protein] <-> NADP + (R)-3-hydroxy-cis-myristol-7-eoyl-[acyl-carrier protein]  (cytosol)
   Genes: NC_010628_1_2895651_2896391

31. 3-hydroxyacyl-[acyl-carrier-protein] dehydratase (n-C14:1), EC 4.2.1.59, 4.2.1.58, 4.2.1.60, 4.2.1.61
   (R)-3-hydroxy-cis-myristol-7-eoyl-[acyl-carrier protein] -> H2O + trans-3-cis-7-myristoleoyl-[acyl-carrier protein]  (cytosol)

32. enoyl-[acyl-carrier-protein] reductase (NADH) (n-C14:1), EC 1.3.1.9
   H+ + NADH + trans-3-cis-7-myristoleoyl-[acyl-carrier protein] <-> NAD + Tetradecenoyl-ACP  (cytosol)
   Genes: NC_010628_1_6814523_6813759

33. 3-oxoacyl-[acyl-carrier-protein] reductase (n-C16:1), EC 1.1.1.100
   H+ + NADPH + 3-oxo-cis-palm-9-eoyl-[acyl-carrier protein] <-> NADP + (R)-3-hydroxy-cis-palm-9-eoyl-[acyl-carrier protein]  (cytosol)
   Genes: NC_010628_1_2895651_2896391

34. 3-hydroxyacyl-[acyl-carrier-protein] dehydratase (n-C16:1), EC 4.2.1.59, 4.2.1.58, 4.2.1.60, 4.2.1.61
   (R)-3-hydroxy-cis-palm-9-eoyl-[acyl-carrier protein] -> H2O + trans-3-cis-9-palmitoleoyl-[acyl-carrier protein]  (cytosol)

35. enoyl-[acyl-carrier-protein] reductase (NADH) (n-C16:1), EC 1.3.1.9
   H+ + NADH + trans-3-cis-9-palmitoleoyl-[acyl-carrier protein] <-> NAD + Hexadecenoyl-ACP  (cytosol)
   Genes: NC_010628_1_6814523_6813759

36. 3-oxoacyl-[acyl-carrier-protein] reductase (n-C18:0), EC 1.1.1.100
   H+ + NADPH + 3-Oxooctadecanoyl-[acyl-carrier protein] <-> NADP + R-3-Hydroxyoctadecanoyl-acyl-carrierprotein-  (cytosol)
   Genes: NC_010628_1_2895651_2896391

37. 3-hydroxyacyl-[acyl-carrier-protein] dehydratase (n-C18:0), EC 4.2.1.59, 4.2.1.58, 4.2.1.60, 4.2.1.61
   R-3-Hydroxyoctadecanoyl-acyl-carrierprotein- -> H2O + trans-octadec-2-enoyl-[acyl-carrier protein]  (cytosol)
   KEGG R07764; MetaNetX MNXR94883

38. 3-oxoacyl-[acyl-carrier-protein] reductase (n-C18:1), EC 1.1.1.100
   H+ + NADPH + 3-oxo-cis-vacc-11-enoyl-[acyl-carrier protein] <-> NADP + (R)-3-hydroxy-cis-vacc-11-enoyl-[acyl-carrier protein]  (cytosol)
   Genes: NC_010628_1_2895651_2896391

39. 3-hydroxyacyl-[acyl-carrier-protein] dehydratase (n-C18:1), EC 4.2.1.59, 4.2.1.58, 4.2.1.60, 4.2.1.61
   (R)-3-hydroxy-cis-vacc-11-enoyl-[acyl-carrier protein] -> H2O + trans-3-cis-11-vacceoyl-[acyl-carrier protein]  (cytosol)

40. enoyl-[acyl-carrier-protein] reductase (NADH) (n-C18:1), EC 1.3.1.9
   H+ + NADH + trans-3-cis-11-vacceoyl-[acyl-carrier protein] <-> NAD + Octadecenoyl-ACP  (cytosol)
   Genes: NC_010628_1_6814523_6813759

Subsystem: 8-amino-7-oxononanoate biosynthesis IV